Transport in an organism or community that the file does not name (part 3 of 3)
Subsystem of c4_model (Toepfer-Lab/Metabolic_Plasticity_C4), a genome-scale metabolic model of an organism or community that the file does not name. It holds 616 reactions.
The model file names no subsystems; reactions are grouped by the subsystem or pathway that their identifiers have in BiGG, VMH, KEGG or MetaCyc, so a group may be only a fragment of its pathway.

393. CYS PROTON rev vc ([B]_CYS_PROTON_rev_vc)
   C3H7N1O2S1 [vacuole] + H1 [vacuole] => C3H7N1O2S1 [cytosol] + H1 [cytosol]

394. RXN0-5330:NADH dehydrogenase (ubiquinone) ([B]_RXN0_5330_NADP_mc)
   H1 [mitochondrion] + C21H26N7O17P3 [mitochondrion] + X [mc] => H2X [mc] + C21H25N7O17P3 [mitochondrion]

395. RXN0-5330:NADH dehydrogenase (ubiquinone) ([B]_RXN0_5330_NAD_mc)
   H1 [mitochondrion] + X [mc] + C21H27N7O14P2 [mitochondrion] => H2X [mc] + C21H26N7O14P2 [mitochondrion]

396. RXN0-5330:NADH dehydrogenase (ubiquinone) ([B]_RXN0_5330_NAD_mi)
   H1 [mitochondrion] + X [mi] + C21H27N7O14P2 [mitochondrion] => H2X [mi] + C21H26N7O14P2 [mitochondrion]

397. RXN0-2301:NIL ([B]_RXN0_2301_m)
   X [mi] + C26H40N7O17P3S [mitochondrion] => C26H38N7O17P3S [mitochondrion] + H2X [mi]

398. GLUTARYL-COA-DEHYDROG-RXN ([B]_GLUTARYL_COA_DEHYDROG_RXN_m)
   X [mi] + C26H37N7O19P3S [mitochondrion] => C26H35N7O19P3S [mitochondrion] + H2X [mi]

399. GLUTACONYL COA mc ([B]_GLUTACONYL_COA_mc)
   C21H32N7O16P3S1 [cytosol] + C26H35N7O19P3S [mitochondrion] <=> C26H35N7O19P3S [cytosol] + C21H32N7O16P3S1 [mitochondrion]

400. GLUTACONYL COA xc ([B]_GLUTACONYL_COA_xc)
   C26H35N7O19P3S [compartment x] + C21H32N7O16P3S1 [cytosol] <=> C21H32N7O16P3S1 [compartment x] + C26H35N7O19P3S [cytosol]

401. 2-METHYLACYL-COA-DEHYDROGENASE-RXN:2-methylacyl-CoA dehydrogenase ([B]_2_METHYLACYL_COA_DEHYDROGENASE_RXN_m)
   C26H40N7O17P3S [mitochondrion] + X [mi] => H2X [mi] + C26H38N7O17P3S [mitochondrion]

402. MEPROPCOA-FAD-RXN:2-methylacyl-CoA dehydrogenase ([B]_MEPROPCOA_FAD_RXN_m)
   C25H38N7O17P3S [mitochondrion] + X [mi] => H2X [mi] + C25H36N7O17P3S [mitochondrion]

403. SUCCINATE-DEHYDROGENASE-UBIQUINONE-RXN:Succinate dehydrogenase (ubiquinone) ([B]_SUCCINATE_DEHYDROGENASE_UBIQUINONE_RXN_mi)
   X [mi] + C4H4O4 [mitochondrion] => C4H2O4 [mitochondrion] + H2X [mi]

404. RXN-14903 ([B]_RXN_14903_mi)
   C5H9N1O2 [mitochondrion] + X [mi] => H1 [mitochondrion] + H2X [mi] + C5H6NO2 [mitochondrion]

405. PROTON PPi rev vc ([B]_PROTON_PPi_rev_vc)
   H2O1 [cytosol] + H1O7P2 [cytosol] => 0.75 H1 [cytosol] + H1 [vacuole] + 2 HO4P [cytosol]

406. PRO PROTON vc ([B]_PRO_PROTON_vc)
   H1 [vacuole] + C5H9N1O2 [cytosol] => H1 [cytosol] + C5H9N1O2 [vacuole]

407. PRO PROTON rev vc ([B]_PRO_PROTON_rev_vc)
   H1 [vacuole] + C5H9N1O2 [vacuole] => H1 [cytosol] + C5H9N1O2 [cytosol]

408. PRO_mc ([B]_PRO_mc)
   C5H9N1O2 [mitochondrion] <=> C5H9N1O2 [cytosol]

409. SER PROTON vc ([B]_SER_PROTON_vc)
   H1 [vacuole] + C3H7N1O3 [cytosol] => C3H7N1O3 [vacuole] + H1 [cytosol]

410. SER PROTON rev vc ([B]_SER_PROTON_rev_vc)
   H1 [vacuole] + C3H7N1O3 [vacuole] => C3H7N1O3 [cytosol] + H1 [cytosol]

411. SER_xc ([B]_SER_xc)
   C3H7N1O3 [compartment x] <=> C3H7N1O3 [cytosol]

412. SER_mc ([B]_SER_mc)
   C3H7N1O3 [mitochondrion] <=> C3H7N1O3 [cytosol]

413. SER_pc ([B]_SER_pc)
   C3H7N1O3 [compartment p] <=> C3H7N1O3 [cytosol]

414. L ALPHA ALANINE PROTON vc ([B]_L_ALPHA_ALANINE_PROTON_vc)
   H1 [vacuole] + C3H7N1O2 [cytosol] => H1 [cytosol] + C3H7N1O2 [vacuole]

415. L ALPHA ALANINE PROTON rev vc ([B]_L_ALPHA_ALANINE_PROTON_rev_vc)
   H1 [vacuole] + C3H7N1O2 [vacuole] => H1 [cytosol] + C3H7N1O2 [cytosol]

416. sALA_biomass ([B]_sALA_biomass)
   C3H7N1O2 [cytosol] => C3H7NO2 [boundary]

417. ASN PROTON vc ([B]_ASN_PROTON_vc)
   H1 [vacuole] + C4H8N2O3 [cytosol] => C4H8N2O3 [vacuole] + H1 [cytosol]

418. ASN PROTON rev vc ([B]_ASN_PROTON_rev_vc)
   H1 [vacuole] + C4H8N2O3 [vacuole] => H1 [cytosol] + C4H8N2O3 [cytosol]

419. GLY PROTON rev vc ([B]_GLY_PROTON_rev_vc)
   H1 [vacuole] + C2H5N1O2 [vacuole] => C2H5N1O2 [cytosol] + H1 [cytosol]

420. GLY PROTON vc ([B]_GLY_PROTON_vc)
   H1 [vacuole] + C2H5N1O2 [cytosol] => H1 [cytosol] + C2H5N1O2 [vacuole]

421. GLY_xc ([B]_GLY_xc)
   C2H5N1O2 [compartment x] <=> C2H5N1O2 [cytosol]

422. GLY_mc ([B]_GLY_mc)
   C2H5N1O2 [mitochondrion] <=> C2H5N1O2 [cytosol]

423. GLY_pc ([B]_GLY_pc)
   C2H5N1O2 [compartment p] <=> C2H5N1O2 [cytosol]

424. 4 AMINO BUTYRATE PROTON rev vc ([B]_4_AMINO_BUTYRATE_PROTON_rev_vc)
   H1 [vacuole] + C4H9N1O2 [vacuole] => C4H9N1O2 [cytosol] + H1 [cytosol]

425. sGABA_biomass ([B]_sGABA_biomass)
   C4H9N1O2 [cytosol] => C4H9NO2 [boundary]

426. 4 AMINO BUTYRATE PROTON vc ([B]_4_AMINO_BUTYRATE_PROTON_vc)
   H1 [vacuole] + C4H9N1O2 [cytosol] => C4H9N1O2 [vacuole] + H1 [cytosol]

427. 4 AMINO BUTYRATE mc ([B]_4_AMINO_BUTYRATE_mc)
   C4H9N1O2 [mitochondrion] <=> C4H9N1O2 [cytosol]

428. THR PROTON rev vc ([B]_THR_PROTON_rev_vc)
   C4H9N1O3 [vacuole] + H1 [vacuole] => H1 [cytosol] + C4H9N1O3 [cytosol]

429. THR PROTON vc ([B]_THR_PROTON_vc)
   H1 [vacuole] + C4H9N1O3 [cytosol] => C4H9N1O3 [vacuole] + H1 [cytosol]

430. THR_pc ([B]_THR_pc)
   C4H9N1O3 [compartment p] <=> C4H9N1O3 [cytosol]

431. TYR PROTON vc ([B]_TYR_PROTON_vc)
   H1 [vacuole] + C9H11N1O3 [cytosol] => C9H11N1O3 [vacuole] + H1 [cytosol]

432. TYR PROTON rev vc ([B]_TYR_PROTON_rev_vc)
   H1 [vacuole] + C9H11N1O3 [vacuole] => H1 [cytosol] + C9H11N1O3 [cytosol]

433. TYR_pc ([B]_TYR_pc)
   C9H11N1O3 [compartment p] <=> C9H11N1O3 [cytosol]

434. MET PROTON rev vc ([B]_MET_PROTON_rev_vc)
   H1 [vacuole] + C5H11N1O2S1 [vacuole] => H1 [cytosol] + C5H11N1O2S1 [cytosol]

435. MET PROTON vc ([B]_MET_PROTON_vc)
   H1 [vacuole] + C5H11N1O2S1 [cytosol] => C5H11N1O2S1 [vacuole] + H1 [cytosol]

436. MET_pc ([B]_MET_pc)
   C5H11N1O2S1 [compartment p] <=> C5H11N1O2S1 [cytosol]

437. VAL PROTON vc ([B]_VAL_PROTON_vc)
   H1 [vacuole] + C5H11N1O2 [cytosol] => C5H11N1O2 [vacuole] + H1 [cytosol]

438. VAL PROTON rev vc ([B]_VAL_PROTON_rev_vc)
   H1 [vacuole] + C5H11N1O2 [vacuole] => H1 [cytosol] + C5H11N1O2 [cytosol]

439. VAL_mc ([B]_VAL_mc)
   C5H11N1O2 [mitochondrion] <=> C5H11N1O2 [cytosol]

440. VAL_pc ([B]_VAL_pc)
   C5H11N1O2 [compartment p] <=> C5H11N1O2 [cytosol]

441. FRU PROTON rev vc ([B]_FRU_PROTON_rev_vc)
   H1 [vacuole] + C6H12O6 [cytosol] => C6H12O6 [vacuole] + H1 [cytosol]

442. FRU_vc ([B]_FRU_vc)
   C6H12O6 [vacuole] => C6H12O6 [cytosol]

443. LEU PROTON rev vc ([B]_LEU_PROTON_rev_vc)
   H1 [vacuole] + C6H13N1O2 [vacuole] => H1 [cytosol] + C6H13N1O2 [cytosol]

444. LEU_mc ([B]_LEU_mc)
   C6H13N1O2 [mitochondrion] <=> C6H13N1O2 [cytosol]

445. LEU_pc ([B]_LEU_pc)
   C6H13N1O2 [compartment p] <=> C6H13N1O2 [cytosol]

446. LEU PROTON vc ([B]_LEU_PROTON_vc)
   H1 [vacuole] + C6H13N1O2 [cytosol] => C6H13N1O2 [vacuole] + H1 [cytosol]

447. PHE PROTON rev vc ([B]_PHE_PROTON_rev_vc)
   H1 [vacuole] + C9H11N1O2 [vacuole] => C9H11N1O2 [cytosol] + H1 [cytosol]

448. PHE PROTON vc ([B]_PHE_PROTON_vc)
   H1 [vacuole] + C9H11N1O2 [cytosol] => C9H11N1O2 [vacuole] + H1 [cytosol]

449. PHE_pc ([B]_PHE_pc)
   C9H11N1O2 [compartment p] <=> C9H11N1O2 [cytosol]

450. HIS PROTON vc ([B]_HIS_PROTON_vc)
   C6H9N3O2 [cytosol] + H1 [vacuole] => C6H10N3O2 [vacuole]

451. HIS PROTON rev vc ([B]_HIS_PROTON_rev_vc)
   H1 [vacuole] + C6H10N3O2 [vacuole] => C6H9N3O2 [cytosol] + 2 H1 [cytosol]

452. HIS CITRULLINE mc ([B]_HIS_CITRULLINE_mc)
   C6H9N3O2 [mitochondrion] + C6H13N3O3 [cytosol] <=> C6H13N3O3 [mitochondrion] + C6H9N3O2 [cytosol]

453. HIS ORNITHINE mc ([B]_HIS_ORNITHINE_mc)
   C5H13N2O2 [cytosol] + C6H9N3O2 [mitochondrion] <=> C6H9N3O2 [cytosol] + C5H13N2O2 [mitochondrion]

454. HIS_pc ([B]_HIS_pc)
   C6H9N3O2 [compartment p] <=> C6H9N3O2 [cytosol]

455. ORNITHINE CITRULLINE mc ([B]_ORNITHINE_CITRULLINE_mc)
   C5H13N2O2 [mitochondrion] + C6H13N3O3 [cytosol] <=> C5H13N2O2 [cytosol] + C6H13N3O3 [mitochondrion]

456. ORNITHINE CITRULLINE pc ([B]_ORNITHINE_CITRULLINE_pc)
   C5H13N2O2 [compartment p] + C6H13N3O3 [cytosol] <=> C5H13N2O2 [cytosol] + C6H13N3O3 [compartment p]

457. L CITRULLINE pc ([B]_L_CITRULLINE_pc)
   C6H13N3O3 [compartment p] <=> C6H13N3O3 [cytosol]

458. ILE PROTON vc ([B]_ILE_PROTON_vc)
   H1 [vacuole] + C6H13N1O2 [cytosol] => H1 [cytosol] + C6H13N1O2 [vacuole]

459. ILE PROTON rev vc ([B]_ILE_PROTON_rev_vc)
   H1 [vacuole] + C6H13N1O2 [vacuole] => C6H13N1O2 [cytosol] + H1 [cytosol]

460. ILE_pc ([B]_ILE_pc)
   C6H13N1O2 [compartment p] <=> C6H13N1O2 [cytosol]

461. ILE_mc ([B]_ILE_mc)
   C6H13N1O2 [mitochondrion] <=> C6H13N1O2 [cytosol]

462. CA2 rev vc ([B]_CA2_rev_vc)
   3 H1 [vacuole] + Ca [cytosol] => 3 H1 [cytosol] + Ca [vacuole]

463. TRP PROTON rev vc ([B]_TRP_PROTON_rev_vc)
   H1 [vacuole] + C11H12N2O2 [vacuole] => C11H12N2O2 [cytosol] + H1 [cytosol]

464. TRP_pc ([B]_TRP_pc)
   C11H12N2O2 [compartment p] <=> C11H12N2O2 [cytosol]

465. TRP PROTON vc ([B]_TRP_PROTON_vc)
   H1 [vacuole] + C11H12N2O2 [cytosol] => H1 [cytosol] + C11H12N2O2 [vacuole]

466. L ASPARTATE PROTON rev vc ([B]_L_ASPARTATE_PROTON_rev_vc)
   H1 [vacuole] + C4H6N1O4 [vacuole] => C4H6N1O4 [cytosol] + H1 [cytosol]

467. L ASPARTATE xc ([B]_L_ASPARTATE_xc)
   C4H6N1O4 [compartment x] <=> C4H6N1O4 [cytosol]

468. sASP_biomass ([B]_sASP_biomass)
   C4H6N1O4 [cytosol] => C4H6NO4 [boundary]

469. L ASPARTATE pc ([B]_L_ASPARTATE_pc)
   C4H6N1O4 [compartment p] <=> C4H6N1O4 [cytosol]

470. L ASPARTATE PROTON vc ([B]_L_ASPARTATE_PROTON_vc)
   C4H6N1O4 [cytosol] + H1 [vacuole] => C4H6N1O4 [vacuole] + H1 [cytosol]

471. GLT PROTON rev vc ([B]_GLT_PROTON_rev_vc)
   H1 [vacuole] + C5H8N1O4 [vacuole] => C5H8N1O4 [cytosol] + H1 [cytosol]

472. GLT PROTON vc ([B]_GLT_PROTON_vc)
   H1 [vacuole] + C5H8N1O4 [cytosol] => H1 [cytosol] + C5H8N1O4 [vacuole]

473. MAL PROTON vc ([B]_MAL_PROTON_vc)
   0.3 H1 [vacuole] + C4H4O5 [cytosol] => C4H4O5 [vacuole]

474. MAL PROTON rev vc ([B]_MAL_PROTON_rev_vc)
   1.7 H1 [vacuole] + C4H4O5 [vacuole] => C4H4O5 [cytosol] + 2 H1 [cytosol]

475. MG2 rev vc ([B]_MG2_rev_vc)
   2 H1 [vacuole] + Mg [cytosol] => 2 H1 [cytosol] + Mg [vacuole]

476. H2O_mc ([B]_H2O_mc)
   H2O1 [mitochondrion] <=> H2O1 [cytosol]

477. WATER_vc ([B]_WATER_vc)
   H2O1 [vacuole] <=> H2O1 [cytosol]

478. pGLU_biomass ([B]_pGLU_biomass)
   C5H8NO7PX [cytosol] + [B]_Protein_tranlocation_cost [cytosol] + [B]_Protein_polymerisation_cost [cytosol] + H2O1 [cytosol] + [B]_Protein_processing_cost [cytosol] => 2 H1 [cytosol] + C5H6NO3 [boundary] + O4PX [cytosol]

479. H2O_pc ([B]_H2O_pc)
   H2O1 [compartment p] <=> H2O1 [cytosol]

480. pILE_biomass ([B]_pILE_biomass)
   C6H13NO5PX [cytosol] + H2O1 [cytosol] + [B]_Protein_tranlocation_cost [cytosol] + [B]_Protein_processing_cost [cytosol] + [B]_Protein_polymerisation_cost [cytosol] => 2 H1 [cytosol] + C6H11NO [boundary] + O4PX [cytosol]

481. pASP_biomass ([B]_pASP_biomass)
   C4H6NO7PX [cytosol] + [B]_Protein_tranlocation_cost [cytosol] + [B]_Protein_polymerisation_cost [cytosol] + H2O1 [cytosol] + [B]_Protein_processing_cost [cytosol] => 2 H1 [cytosol] + C4H4NO3 [boundary] + O4PX [cytosol]

482. pMET_biomass ([B]_pMET_biomass)
   [B]_Protein_tranlocation_cost [cytosol] + C5H11NO5PSX [cytosol] + [B]_Protein_polymerisation_cost [cytosol] + H2O1 [cytosol] + [B]_Protein_processing_cost [cytosol] => 2 H1 [cytosol] + C5H9NOS [boundary] + O4PX [cytosol]

483. pLYS_biomass ([B]_pLYS_biomass)
   C6H15N2O5PX [cytosol] + [B]_Protein_tranlocation_cost [cytosol] + H2O1 [cytosol] + [B]_Protein_processing_cost [cytosol] + [B]_Protein_polymerisation_cost [cytosol] => 2 H1 [cytosol] + O4PX [cytosol] + C6H13N2O [boundary]

484. pARG_biomass ([B]_pARG_biomass)
   C6H15N4O5PX [cytosol] + [B]_Protein_polymerisation_cost [cytosol] + [B]_Protein_tranlocation_cost [cytosol] + H2O1 [cytosol] + [B]_Protein_processing_cost [cytosol] => O4PX [cytosol] + 2 H1 [cytosol] + C6H13N4O [boundary]

485. pGLY_biomass ([B]_pGLY_biomass)
   C2H5NO5PX [cytosol] + [B]_Protein_polymerisation_cost [cytosol] + [B]_Protein_tranlocation_cost [cytosol] + H2O1 [cytosol] + [B]_Protein_processing_cost [cytosol] => 2 H1 [cytosol] + O4PX [cytosol] + C2H3NO [boundary]

486. pSER_biomass ([B]_pSER_biomass)
   [B]_Protein_tranlocation_cost [cytosol] + [B]_Protein_processing_cost [cytosol] + H2O1 [cytosol] + [B]_Protein_polymerisation_cost [cytosol] + C3H7NO6PX [cytosol] => 2 H1 [cytosol] + C3H5NO2 [boundary] + O4PX [cytosol]

487. pLEU_biomass ([B]_pLEU_biomass)
   C6H13NO5PX [cytosol] + [B]_Protein_polymerisation_cost [cytosol] + [B]_Protein_tranlocation_cost [cytosol] + H2O1 [cytosol] + [B]_Protein_processing_cost [cytosol] => 2 H1 [cytosol] + O4PX [cytosol] + C6H11NO [boundary]

488. pTRP_biomass ([B]_pTRP_biomass)
   C11H12N2O5PX [cytosol] + [B]_Protein_tranlocation_cost [cytosol] + H2O1 [cytosol] + [B]_Protein_processing_cost [cytosol] + [B]_Protein_polymerisation_cost [cytosol] => 2 H1 [cytosol] + O4PX [cytosol] + C11H12N2O2 [boundary]

489. pPHE_biomass ([B]_pPHE_biomass)
   C9H11NO5PX [cytosol] + [B]_Protein_tranlocation_cost [cytosol] + H2O1 [cytosol] + [B]_Protein_polymerisation_cost [cytosol] + [B]_Protein_processing_cost [cytosol] => 2 H1 [cytosol] + C9H9NO [boundary] + O4PX [cytosol]

490. pVAL_biomass ([B]_pVAL_biomass)
   H2O1 [cytosol] + [B]_Protein_polymerisation_cost [cytosol] + [B]_Protein_tranlocation_cost [cytosol] + C5H11NO5PX [cytosol] + [B]_Protein_processing_cost [cytosol] => 2 H1 [cytosol] + C5H9NO [boundary] + O4PX [cytosol]

491. H2O_ec ([B]_H2O_ec)
   H2O1 [extracellular space] <=> H2O1 [cytosol]

492. pALA_biomass ([B]_pALA_biomass)
   [B]_Protein_tranlocation_cost [cytosol] + [B]_Protein_polymerisation_cost [cytosol] + H2O1 [cytosol] + [B]_Protein_processing_cost [cytosol] + C3H7NO5PX [cytosol] => 2 H1 [cytosol] + O4PX [cytosol] + C3H5NO [boundary]

493. pTYR_biomass ([B]_pTYR_biomass)
   C9H11NO6PX [cytosol] + [B]_Protein_polymerisation_cost [cytosol] + [B]_Protein_tranlocation_cost [cytosol] + H2O1 [cytosol] + [B]_Protein_processing_cost [cytosol] => 2 H1 [cytosol] + O4PX [cytosol] + C9H9NO2 [boundary]

494. pPRO_biomass ([B]_pPRO_biomass)
   C5H9N1O5PX [cytosol] + [B]_Protein_tranlocation_cost [cytosol] + [B]_Protein_polymerisation_cost [cytosol] + [B]_Protein_processing_cost [cytosol] + H2O1 [cytosol] => 2 H1 [cytosol] + C5H9N1O2 [boundary] + O4PX [cytosol]

495. pASN_biomass ([B]_pASN_biomass)
   [B]_Protein_tranlocation_cost [cytosol] + [B]_Protein_polymerisation_cost [cytosol] + [B]_Protein_processing_cost [cytosol] + H2O1 [cytosol] + C4H8N2O6PX [cytosol] => 2 H1 [cytosol] + O4PX [cytosol] + C4H6N2O2 [boundary]

496. pGLN_biomass ([B]_pGLN_biomass)
   [B]_Protein_tranlocation_cost [cytosol] + [B]_Protein_polymerisation_cost [cytosol] + H2O1 [cytosol] + [B]_Protein_processing_cost [cytosol] + C5H10N2O6PX [cytosol] => 2 H1 [cytosol] + C5H8N2O2 [boundary] + O4PX [cytosol]

497. pHIS_biomass ([B]_pHIS_biomass)
   H2O1 [cytosol] + [B]_Protein_tranlocation_cost [cytosol] + [B]_Protein_polymerisation_cost [cytosol] + [B]_Protein_processing_cost [cytosol] + C6H9N3O5PX [cytosol] => 2 H1 [cytosol] + O4PX [cytosol] + C6H7N3O [boundary]

498. pCYS_biomass ([B]_pCYS_biomass)
   C3H7N1O5S1PX [cytosol] + [B]_Protein_tranlocation_cost [cytosol] + H2O1 [cytosol] + [B]_Protein_polymerisation_cost [cytosol] + [B]_Protein_processing_cost [cytosol] => 2 H1 [cytosol] + O4PX [cytosol] + C3H7N1O2S1 [boundary]

499. Lysophosphatidylglycerol biosynthesis ([B]_LPG_biosynthesis_c)
   H2O1 [cytosol] + C38H73O13P2 [compartment p] => H1 [cytosol] + [B]_Fatty_Acids [cytosol] + [B]_Lysophosphatidylglycerols [endoplasmic reticulum]

500. RXN-14903 ([B]_RXN_14903_m)
   C5H9N1O2 [mitochondrion] + X [mc] => H1 [cytosol] + H2X [mc] + C5H6NO2 [mitochondrion]

501. SUCCINATE-DEHYDROGENASE-UBIQUINONE-RXN:Succinate dehydrogenase (ubiquinone) ([B]_SUCCINATE_DEHYDROGENASE_UBIQUINONE_RXN_mc)
   C4H4O4 [mitochondrion] + X [mc] => C4H2O4 [mitochondrion] + H2X [mc]

502. RXN0-5260:Glycerol-3-phosphate dehydrogenase ([B]_RXN0_5260_m)
   C3H7O6P1 [cytosol] + X [mc] => C3H5O6P1 [cytosol] + H2X [mc]

503. THREO DS ISO CITRATE xc ([B]_THREO_DS_ISO_CITRATE_xc)
   C6H5O7 [compartment x] <=> C6H5O7 [cytosol]

504. 5 METHYL THF pc ([M]_5_METHYL_THF_pc)
   C20H23N7O6 [compartment p] <=> C20H23N7O6 [cytosol]

505. 5 METHYL THF pc ([B]_5_METHYL_THF_pc)
   C20H23N7O6 [compartment p] <=> C20H23N7O6 [cytosol]

506. ISOBUTYRYL-COA_xc ([M]_ISOBUTYRYL_COA_xc)
   C25H38N7O17P3S [compartment x] <=> C25H38N7O17P3S [cytosol]

507. ISOBUTYRYL-COA_mc ([M]_ISOBUTYRYL_COA_mc)
   C25H38N7O17P3S [mitochondrion] <=> C25H38N7O17P3S [cytosol]

508. ISOBUTYRYL-COA_xc ([B]_ISOBUTYRYL_COA_xc)
   C25H38N7O17P3S [compartment x] <=> C25H38N7O17P3S [cytosol]

509. ISOBUTYRYL-COA_mc ([B]_ISOBUTYRYL_COA_mc)
   C25H38N7O17P3S [mitochondrion] <=> C25H38N7O17P3S [cytosol]

510. 2K-ADIPATE_mc ([M]_2K_ADIPATE_mc)
   C6H6O5 [mitochondrion] <=> C6H6O5 [cytosol]

511. 2K-ADIPATE_mc ([B]_2K_ADIPATE_mc)
   C6H6O5 [mitochondrion] <=> C6H6O5 [cytosol]

512. ACETALD_mc ([M]_ACETALD_mc)
   C2H4O1 [mitochondrion] <=> C2H4O1 [cytosol]

513. ACETALD_mc ([B]_ACETALD_mc)
   C2H4O1 [mitochondrion] <=> C2H4O1 [cytosol]

514. 1.1.1.178-RXN ([M]_1.1.1.178_RXN_x)
   C21H26N7O14P2 [compartment x] + C26H40N7O18P3S1 [mitochondrion] => C26H38N7O18P3S1 [mitochondrion] + C21H27N7O14P2 [compartment x] + H1 [compartment x]

515. 1.1.1.178-RXN ([B]_1.1.1.178_RXN_x)
   C21H26N7O14P2 [compartment x] + C26H40N7O18P3S1 [mitochondrion] => C26H38N7O18P3S1 [mitochondrion] + C21H27N7O14P2 [compartment x] + H1 [compartment x]

516. GLYCOLLATE_pc ([M]_GLYCOLLATE_pc)
   C2H3O3 [compartment p] <=> C2H3O3 [cytosol]

517. GLYCERATE GLYCOLLATE pc ([M]_GLYCERATE_GLYCOLLATE_pc)
   C3H5O4 [cytosol] + C2H3O3 [compartment p] <=> C2H3O3 [cytosol] + C3H5O4 [compartment p]

518. Glycolate_xc ([M]_Glycolate_xc)
   C2H3O3 [compartment x] <=> C2H3O3 [cytosol]

519. GLYCOLLATE_pc ([B]_GLYCOLLATE_pc)
   C2H3O3 [compartment p] <=> C2H3O3 [cytosol]

520. GLYCERATE GLYCOLLATE pc ([B]_GLYCERATE_GLYCOLLATE_pc)
   C3H5O4 [cytosol] + C2H3O3 [compartment p] <=> C2H3O3 [cytosol] + C3H5O4 [compartment p]

521. Glycolate_xc ([B]_Glycolate_xc)
   C2H3O3 [compartment x] <=> C2H3O3 [cytosol]

522. DIACYLGLYCEROL_pr ([M]_DIACYLGLYCEROL_pr)
   C35H68O5 [compartment p] <=> C35H68O5 [endoplasmic reticulum]

523. RXN-5781:Diacylglycerol cholinephosphotransferase ([M]_RXN_5781_r)
   C35H68O5 [endoplasmic reticulum] + C14H25N4O11P2 [mitochondrion] => H1 [mitochondrion] + C9H12N3O8P [mitochondrion] + C40H80NO8P [endoplasmic reticulum]

524. ETHANOLAMINEPHOSPHOTRANSFERASE-RXN:Ethanolaminephosphotransferase ([M]_ETHANOLAMINEPHOSPHOTRANSFERASE_RXN_r)
   C35H68O5 [endoplasmic reticulum] + C11H21N4O11P2 [mitochondrion] => 3 H1 [cytosol] + C9H12N3O8P [mitochondrion] + C37H74NO8P [endoplasmic reticulum]

525. DIACYLGLYCEROL_pr ([B]_DIACYLGLYCEROL_pr)
   C35H68O5 [compartment p] <=> C35H68O5 [endoplasmic reticulum]

526. RXN-5781:Diacylglycerol cholinephosphotransferase ([B]_RXN_5781_r)
   C35H68O5 [endoplasmic reticulum] + C14H25N4O11P2 [mitochondrion] => H1 [mitochondrion] + C9H12N3O8P [mitochondrion] + C40H80NO8P [endoplasmic reticulum]

527. ETHANOLAMINEPHOSPHOTRANSFERASE-RXN:Ethanolaminephosphotransferase ([B]_ETHANOLAMINEPHOSPHOTRANSFERASE_RXN_r)
   C35H68O5 [endoplasmic reticulum] + C11H21N4O11P2 [mitochondrion] => 3 H1 [cytosol] + C9H12N3O8P [mitochondrion] + C37H74NO8P [endoplasmic reticulum]

528. O2_ec ([M]_O2_ec)
   O2 [extracellular space] <=> O2 [cytosol]

529. O2_ec ([B]_O2_ec)
   O2 [extracellular space] <=> O2 [cytosol]

530. PROPIONYL-COA_mc ([M]_PROPIONYL_COA_mc)
   C24H36N7O17P3S [mitochondrion] <=> C24H36N7O17P3S [cytosol]

531. PROPIONYL-COA_xc ([M]_PROPIONYL_COA_xc)
   C24H36N7O17P3S [compartment x] <=> C24H36N7O17P3S [cytosol]

532. PROPIONYL-COA_mc ([B]_PROPIONYL_COA_mc)
   C24H36N7O17P3S [mitochondrion] <=> C24H36N7O17P3S [cytosol]

533. PROPIONYL-COA_xc ([B]_PROPIONYL_COA_xc)
   C24H36N7O17P3S [compartment x] <=> C24H36N7O17P3S [cytosol]

534. CO2_pc ([M]_CO2_pc)
   C1O2 [compartment p] <=> C1O2 [cytosol]

535. CO2_xc ([M]_CO2_xc)
   C1O2 [compartment x] <=> C1O2 [cytosol]

536. CO2_ec ([M]_CO2_ec)
   C1O2 [extracellular space] <=> C1O2 [cytosol]

537. CO2_mc ([M]_CO2_mc)
   C1O2 [mitochondrion] <=> C1O2 [cytosol]

538. CO2_pc ([B]_CO2_pc)
   C1O2 [compartment p] <=> C1O2 [cytosol]

539. CO2_xc ([B]_CO2_xc)
   C1O2 [compartment x] <=> C1O2 [cytosol]

540. CO2_ec ([B]_CO2_ec)
   C1O2 [extracellular space] <=> C1O2 [cytosol]

541. CO2_mc ([B]_CO2_mc)
   C1O2 [mitochondrion] <=> C1O2 [cytosol]

542. UREA_mc ([M]_UREA_mc)
   CH4N2O [mitochondrion] <=> CH4N2O [cytosol]

543. UREA_mc ([B]_UREA_mc)
   CH4N2O [mitochondrion] <=> CH4N2O [cytosol]

544. Ca_ec ([M]_Ca_ec)
   Ca [extracellular space] => Ca [cytosol]

545. Ca_ec ([B]_Ca_ec)
   Ca [extracellular space] => Ca [cytosol]

546. NH3_pc ([M]_NH3_pc)
   H4N1 [compartment p] <=> H4N1 [cytosol]

547. NH3_mc ([M]_NH3_mc)
   H4N1 [mitochondrion] <=> H4N1 [cytosol]

548. NH4_vc ([M]_NH4_vc)
   H4N1 [vacuole] <=> H4N1 [cytosol]

549. NH3_pc ([B]_NH3_pc)
   H4N1 [compartment p] <=> H4N1 [cytosol]

550. NH3_mc ([B]_NH3_mc)
   H4N1 [mitochondrion] <=> H4N1 [cytosol]

551. NH4_vc ([B]_NH4_vc)
   H4N1 [vacuole] <=> H4N1 [cytosol]

552. Phytenate transport ([M]_CPD_14927_pc)
   C20H37O2 [compartment p] <=> C20H37O2 [cytosol]

553. Phytenate transport ([M]_CPD_14927_xc)
   C20H37O2 [compartment x] <=> C20H37O2 [cytosol]

554. Phytenate transport ([B]_CPD_14927_pc)
   C20H37O2 [compartment p] <=> C20H37O2 [cytosol]

555. Phytenate transport ([B]_CPD_14927_xc)
   C20H37O2 [compartment x] <=> C20H37O2 [cytosol]

556. 3 HYDROXY PROPIONATE mc ([M]_3_HYDROXY_PROPIONATE_mc)
   C3H5O3 [mitochondrion] <=> C3H5O3 [cytosol]

557. 3 HYDROXY PROPIONATE xc ([M]_3_HYDROXY_PROPIONATE_xc)
   C3H5O3 [compartment x] <=> C3H5O3 [cytosol]

558. 3 HYDROXY PROPIONATE mc ([B]_3_HYDROXY_PROPIONATE_mc)
   C3H5O3 [mitochondrion] <=> C3H5O3 [cytosol]

559. 3 HYDROXY PROPIONATE xc ([B]_3_HYDROXY_PROPIONATE_xc)
   C3H5O3 [compartment x] <=> C3H5O3 [cytosol]

560. PALMITATE_xc ([M]_PALMITATE_xc)
   C16H31O2 [compartment x] <=> C16H31O2 [cytosol]

561. PALMITATE_pc ([M]_PALMITATE_pc)
   C16H31O2 [compartment p] <=> C16H31O2 [cytosol]

562. PALMITATE_xc ([B]_PALMITATE_xc)
   C16H31O2 [compartment x] <=> C16H31O2 [cytosol]

563. PALMITATE_pc ([B]_PALMITATE_pc)
   C16H31O2 [compartment p] <=> C16H31O2 [cytosol]

564. FUM_pc ([M]_FUM_pc)
   C4H2O4 [compartment p] <=> C4H2O4 [cytosol]

565. FUM_pc ([B]_FUM_pc)
   C4H2O4 [compartment p] <=> C4H2O4 [cytosol]

566. O2_mc ([M]_O2_mc)
   O2 [mitochondrion] <=> O2 [cytosol]

567. O2_mc ([B]_O2_mc)
   O2 [mitochondrion] <=> O2 [cytosol]

568. Glycerate_xc ([M]_Glycerate_xc)
   C3H5O4 [compartment x] <=> C3H5O4 [cytosol]

569. Glycerate_xc ([B]_Glycerate_xc)
   C3H5O4 [compartment x] <=> C3H5O4 [cytosol]

570. Mg_ec ([M]_Mg_ec)
   Mg [extracellular space] => Mg [cytosol]

571. Mg_ec ([B]_Mg_ec)
   Mg [extracellular space] => Mg [cytosol]

572. dTMP_mc ([M]_DTMP_mc)
   C10H13N2O8P [mitochondrion] <=> C10H13N2O8P [cytosol]

573. dTMP_mc ([B]_DTMP_mc)
   C10H13N2O8P [mitochondrion] <=> C10H13N2O8P [cytosol]

574. THF_pc ([M]_THF_pc)
   C19H21N7O6 [compartment p] <=> C19H21N7O6 [cytosol]

575. THF_mc ([M]_THF_mc)
   C19H21N7O6 [mitochondrion] <=> C19H21N7O6 [cytosol]

576. THF_pc ([B]_THF_pc)
   C19H21N7O6 [compartment p] <=> C19H21N7O6 [cytosol]

577. THF_mc ([B]_THF_mc)
   C19H21N7O6 [mitochondrion] <=> C19H21N7O6 [cytosol]

578. O2_pc ([M]_O2_pc)
   O2 [compartment p] <=> O2 [cytosol]

579. O2_pc ([B]_O2_pc)
   O2 [compartment p] <=> O2 [cytosol]

580. GLYCEROL 3P pc ([M]_GLYCEROL_3P_pc)
   C3H7O6P1 [compartment p] <=> C3H7O6P1 [cytosol]

581. GLYCEROL 3P pc ([M]_GLYCEROL_3P_mc)
   C3H7O6P1 [mitochondrion] <=> C3H7O6P1 [cytosol]

582. Glycerol_biomass ([M]_Glycerol_biomass)
   C3H7O6P1 [cytosol] => C3H7O6P [boundary]

583. GLYCEROL 3P pc ([B]_GLYCEROL_3P_pc)
   C3H7O6P1 [compartment p] <=> C3H7O6P1 [cytosol]

584. GLYCEROL 3P pc ([B]_GLYCEROL_3P_mc)
   C3H7O6P1 [mitochondrion] <=> C3H7O6P1 [cytosol]

585. Glycerol_biomass ([B]_Glycerol_biomass)
   C3H7O6P1 [cytosol] => C3H7O6P [boundary]

586. dUMP_pc ([M]_DUMP_pc)
   C9H11N2O8P [compartment p] <=> C9H11N2O8P [cytosol]

587. dUMP_mc ([M]_DUMP_mc)
   C9H11N2O8P [mitochondrion] <=> C9H11N2O8P [cytosol]

588. dUMP_pc ([B]_DUMP_pc)
   C9H11N2O8P [compartment p] <=> C9H11N2O8P [cytosol]

589. dUMP_mc ([B]_DUMP_mc)
   C9H11N2O8P [mitochondrion] <=> C9H11N2O8P [cytosol]

590. PYRUVATE_pc ([B]_PYRUVATE_pc)
   C3H3O3 [compartment p] => C3H3O3 [cytosol] Closed in the default model.

591. O2_xc ([M]_O2_xc)
   O2 [compartment x] <=> O2 [cytosol]

592. O2_xc ([B]_O2_xc)
   O2 [compartment x] <=> O2 [cytosol]

593. NH4_ec ([M]_NH4_ec)
   H4N1 [extracellular space] => H4N1 [cytosol]

594. NH4_ec ([B]_NH4_ec)
   H4N1 [extracellular space] => H4N1 [cytosol]

595. HOMO CYS pc ([M]_HOMO_CYS_pc)
   C4H9N1O2S1 [compartment p] <=> C4H9N1O2S1 [cytosol]

596. HOMO CYS pc ([B]_HOMO_CYS_pc)
   C4H9N1O2S1 [compartment p] <=> C4H9N1O2S1 [cytosol]

597. Palmitate_biomass ([M]_Palmitate_biomass)
   C16H31O2 [compartment p] => [M]_Palmitate [boundary]

598. Palmitate_biomass ([B]_Palmitate_biomass)
   C16H31O2 [compartment p] => [B]_Palmitate [boundary]

599. FORMATE_mc ([M]_FORMATE_mc)
   C1H1O2 [mitochondrion] <=> C1H1O2 [cytosol]

600. FORMATE_pc ([M]_FORMATE_pc)
   C1H1O2 [compartment p] <=> C1H1O2 [cytosol]

601. FORMATE_mc ([B]_FORMATE_mc)
   C1H1O2 [mitochondrion] <=> C1H1O2 [cytosol]

602. FORMATE_pc ([B]_FORMATE_pc)
   C1H1O2 [compartment p] <=> C1H1O2 [cytosol]

603. Photon_ep ([M]_Photon_ep)
   [M]_Photon [extracellular space] => [M]_Photon [compartment p]

604. Photon_ep ([B]_Photon_ep)
   [B]_Photon [extracellular space] => [B]_Photon [compartment p]

605. METHYLENE THF mc ([M]_METHYLENE_THF_mc)
   C20H21N7O6 [mitochondrion] <=> C20H21N7O6 [cytosol]

606. METHYLENE THF pc ([M]_METHYLENE_THF_pc)
   C20H21N7O6 [compartment p] <=> C20H21N7O6 [cytosol]

607. METHYLENE THF mc ([B]_METHYLENE_THF_mc)
   C20H21N7O6 [mitochondrion] <=> C20H21N7O6 [cytosol]

608. METHYLENE THF pc ([B]_METHYLENE_THF_pc)
   C20H21N7O6 [compartment p] <=> C20H21N7O6 [cytosol]

609. RXN 14351 pc ([M]_RXN_14351_pc)
   C12H22O11 [compartment p] => C12H22O11 [cytosol]

610. RXN 14351 pc ([B]_RXN_14351_pc)
   C12H22O11 [compartment p] => C12H22O11 [cytosol]

611. 2.4.1.46-RXN:UDP-galactose:DAG galactosyltransferase ([M]_2.4.1.46_RXN_p)
   C15H22N2O17P2 [cytosol] + C35H68O5 [compartment p] => 0.5 H1 [cytosol] + C41H78O10 [compartment p] + C9H11N2O12P2 [cytosol]

612. RXN-1225:digalactosyldiacylglycerol synthase ([M]_RXN_1225_p)
   C15H22N2O17P2 [cytosol] + C41H78O10 [compartment p] => 0.5 H1 [cytosol] + C47H88O15 [compartment p] + C9H11N2O12P2 [cytosol]

613. 2.4.1.46-RXN:UDP-galactose:DAG galactosyltransferase ([B]_2.4.1.46_RXN_p)
   C15H22N2O17P2 [cytosol] + C35H68O5 [compartment p] => 0.5 H1 [cytosol] + C41H78O10 [compartment p] + C9H11N2O12P2 [cytosol]

614. RXN-1225:digalactosyldiacylglycerol synthase ([B]_RXN_1225_p)
   C15H22N2O17P2 [cytosol] + C41H78O10 [compartment p] => 0.5 H1 [cytosol] + C47H88O15 [compartment p] + C9H11N2O12P2 [cytosol]

615. 2.7.8.11-RXN:phosphatidylinositol synthase ([M]_2.7.8.11_RXN_r)
   C44H79N3O15P2 [compartment p] + C6H12O6 [cytosol] => [M]_L_1_phosphatidyl_inositols [endoplasmic reticulum] + H1 [cytosol] + C9H12N3O8P [compartment p]

616. 2.7.8.11-RXN:phosphatidylinositol synthase ([B]_2.7.8.11_RXN_r)
   C44H79N3O15P2 [compartment p] + C6H12O6 [cytosol] => [B]_L_1_phosphatidyl_inositols [endoplasmic reticulum] + H1 [cytosol] + C9H12N3O8P [compartment p]